One subsystem of AGORA2 Streptococcus pneumoniae 8190 05, a genome-scale metabolic model of Streptococcus pneumoniae 8190 05, version 2.01: 11 reactions and 1 gene.

1. adenosylcobyric acid synthase (glutamine-hydrolysing), EC 6.3.5.10
   Adenosyl cobyrinate diamide + 4 ATP + 4 L-glutamine + 4 H2O -> adenosyl-cobyric acid + 4 ADP + 4 L-glutamate + 4 H+ + 4 phosphate  (cytosol)
   Genes: 760867.3.1480.peg
   MetaNetX MNXR81554

2. Cobinamide adenyltransferase, EC 2.5.1.17
   ATP + Cobinamide + H+ <-> Adenosyl cobinamide + triphosphate(5-)  (cytosol)
   MetaNetX MNXR81868

3. Adenosyl cobinamide kinase, EC 2.7.1.156
   Adenosyl cobinamide + ATP -> Adenosyl cobinamide phosphate + ADP + H+  (cytosol)
   MetaNetX MNXR81559

4. Adenosyl cobinamide phosphate guanyltransferase, EC 2.7.1.156
   Adenosyl cobinamide phosphate + GTP + H+ -> Adenosine-GDP-cobinamide + Diphosphate  (cytosol)
   MetaNetX MNXR356

5. Adenosylcobalamin 5-phosphate synthase, EC 3.1.3.73
   Adenosine-GDP-cobinamide + N1-(alpha-D-ribosyl)-5,6-dimethylbenzimidazole -> Adenosylcobalamin + GMP + H+  (cytosol)
   MetaNetX MNXR81563

6. Oxygen Independent coproporphyrinogen-III oxidase, EC 1.3.99.22
   2 S-Adenosyl-L-methionine + Coproporphyrinogen III -> 2 CO2 + 2 5-Deoxyadenosine + 2 L-methionine + Protoporphyrinogen IX  (cytosol)
   MetaNetX MNXR1273

7. protoporphyrinogen oxidase (anaerobic), EC 1.3.3.4
   3 Fumarate + Protoporphyrinogen IX -> Protoporphyrin + 3 Succinate  (cytosol)
   MetaNetX MNXR69778

8. alpha-ribazole 5-phosphate phosphatase, EC 3.1.3.-
   N1-(5-Phospho-alpha-D-ribosyl)-5,6-dimethylbenzimidazole + H2O -> phosphate + N1-(alpha-D-ribosyl)-5,6-dimethylbenzimidazole  (cytosol)
   MetaNetX MNXR4671

9. uroporphyrinogen methyltransferase, EC 2.1.1.107
   2 S-Adenosyl-L-methionine + Uroporphyrinogen III -> 2 S-Adenosyl-L-homocysteine + dihydrosirohydrochlorin + H+  (cytosol)
   MetaNetX MNXR5286

10. sirohydrochlorin dehydrogenase (NAD), EC 1.3.1.76, 2.1.1.107
   dihydrosirohydrochlorin + NAD+ -> H+ + NADH + sirohydrochlorin  (cytosol)
   MetaNetX MNXR69898

11. sirohydrochlorin ferrochelatase, EC 2.1.1.107, 1.3.1.76, 4.99.1.4
   Fe2+ + sirohydrochlorin -> 3 H+ + Siroheme  (cytosol)
   MetaNetX MNXR69900

Subsystem: Vitamin B12 metabolism